# Vancomycin resistance - Chlamydia trachomatis L2b/795
KEGG pathway ctlb01502
Organism: Chlamydia trachomatis L2b/795 (Prokaryotes > Bacteria > Chlamydiota > Chlamydia)
The steps and any description are KEGG's general ones. This genome's genes are matched to them by orthology.
Class: Human Diseases > Drug resistance: antimicrobial

[Genes]
* L2B795_00810: bifunctional D-alanyl-alanine synthetase A/UDP-N-acetylmuramate--L-alanine ligase [K01921; EC 6.3.2.4]
* L2B795_00804: putative bifunctional UDP-N-acetylmuramoylalanyl-D-glutamate--2,6-diaminopimelate ligase/UDP-N-acetylmuramoyl-tripeptide:D-alanyl-D-alanine ligase [K01929; EC 6.3.2.10]
* L2B795_00805: phospho-N-acetylmuramoyl-pentapeptide-transferase [K01000; EC 2.7.8.13]
* L2B795_00809: undecaprenyldiphospho-muramoylpentapeptide beta-N-acetylglucosaminyltransferase [K02563; EC 2.4.1.227]
